Pseudomonas_aeruginosa_PAO1_SEED_model (yw595/SEED), a genome-scale metabolic model of Pseudomonas aeruginosa PAO1: subsystems with one or two reactions

- L-Threonine <=> Glycine + Acetaldehyde in the cytosol. L-Threonine acetaldehyde-lyase (EC 4.1.2.5), encoded by (peg.5410) or (peg.903).
Subsystem: Threonine degradation

- ATP + D-Lyxulose <=> ADP + D-Xylulose5-phosphate in the cytosol. ATP:D-xylulose 5-phosphotransferase (EC 2.7.1.17), encoded by peg.2343.
- NAD + D-Mannitol <=> NADH + H+ + D-Fructose in the cytosol. D-Mannitol:NAD+ 2-oxidoreductase (EC 1.1.1.11), encoded by peg.2342.
Subsystem: Ribitol, Xylitol, Arabitol, Mannitol and Sorbitol utilization

- H2O + UDP-N-acetylglucosamine <=> UDP + N-Acetyl-D-mannosamine in the cytosol. UDP-N-acetyl-D-glucosamine 2-epimerase (EC 5.1.3.14), encoded by peg.3148.
Subsystem: CMP-N-acetylneuraminate Biosynthesis

- NAD + BDOH <=> NADH + H+ + ACTN in the cytosol. (R,R)-Butane-2,3-diol:NAD+ oxidoreductase (EC 1.1.1.4), encoded by peg.4152.
- NAD + (S,S)-2,3-Butanediol <=> NADH + H+ + (S)-Acetoin in the cytosol. (S,S)-Butane-2,3-diol:NAD+ oxidoreductase (EC 1.1.1.76), encoded by peg.4152.
Subsystem: Acetoin, butanediol metabolism

- Maltose <=> TRHL in the cytosol. Maltose alpha-D-glucosylmutase (EC 5.4.99.16), encoded by peg.2152.
Subsystem: Trehalose Biosynthesis

- ATP + meso-2,6-Diaminopimelate + UDP-N-acetylmuramoyl-L-alanyl-D-glutamate => ADP + Phosphate + H+ + UDP-N-acetylmuramoyl-L-alanyl-D-gamma-glutamyl-meso-2-6-diaminopimelate in the cytosol. UDP-N-acetylmuramoyl-L-alanyl-D-glutamate:meso-2,6- (EC 6.3.2.13), encoded by peg.4417.
Subsystem: Methicillin resistance in Staphylococci

- Chorismate <=> Isochorismate in the cytosol. Chorismate hydroxymutase (EC 5.4.4.2), encoded by peg.4231.
- H2O + Isochorismate => Pyruvate + 2,3-Dihydroxy-2,3-dihydrobenzoate in the cytosol. Isochorismate pyruvate-hydrolase (EC 3.3.2.1), encoded by (peg.1678) or (peg.3066) or (peg.3845).
Subsystem: Siderophore enterobactin biosynthesis and ferric enterbactin transport

- ATP + D-fructose-1-phosphate <=> ADP + D-fructose-1,6-bisphosphate in the cytosol. ATP:D-fructose-1-phosphate 6-phosphotransferase (EC 2.7.1.56), encoded by peg.3561.
Subsystem: Fructose utilization

- ATP + CoA + Acetate + H+ <=> PPi + AMP + Acetyl-CoA in the cytosol. Acetate:CoA ligase (AMP-forming) (EC 6.2.1.1), encoded by (peg.4731) or (peg.888).
Subsystem: Protein Acetylation and Deacetylation in Bacteria

- H2O + Inositol 1-phosphate => Phosphate + H+ + L-Inositol in the cytosol. myo-Inositol 1-phosphate phosphahydrolase (EC 3.1.3.25), encoded by peg.3817.
Subsystem: Di-Inositol-Phosphate biosynthesis

- (R)-S-Lactoylglutathione <=> GSH + 2-Oxopropanal in the cytosol. (R)-S-Lactoylglutathione methylglyoxal-lyase (isomerizing) (EC 4.4.1.5), encoded by (peg.3524) or (peg.5108) or (peg.711).
- H2O + (R)-S-Lactoylglutathione => GSH + H+ + D-Lactate in the cytosol. S-(2-Hydroxyacyl)glutathione hydrolase (EC 3.1.2.6), encoded by peg.1814.
Subsystem: Methylglyoxal Metabolism

- 2 O2- => O2 + H2O2 in the cytosol. Superoxide:superoxide oxidoreductase (EC 1.15.1.1), encoded by peg.4366.
- 2 H2O2 => 2 H2O + O2 in the cytosol. hydrogen-peroxide:hydrogen-peroxide oxidoreductase (EC 1.11.1.21, 1.11.1.6), encoded by (peg.1940) or (peg.2147) or (peg.4236) or (peg.4613).
Subsystem: Protection from Reactive Oxygen Species

- ATP + D-Fructose <=> ADP + D-fructose-6-phosphate in the cytosol. ATP:D-fructose 6-phosphotransferase (EC 2.7.1.1), encoded by peg.2344.
Subsystem: Sucrose utilization

- H2O + N-Acetyl-D-glucosamine 6-phosphate <=> Acetate + D-Glucosamine phosphate in the cytosol. N-Acetyl-D-glucosamine-6-phosphate amidohydrolase (EC 3.5.1.25), encoded by peg.3757.
- H2O + D-Glucosamine phosphate => NH3 + D-fructose-6-phosphate in the cytosol. D-Glucosamine-6-phosphate ketol-isomerase(deaminating) (EC 3.5.99.6), encoded by peg.3758.
Subsystem: Chitin and N-acetylglucosamine utilization

- Sedoheptulose 1,7-bisphosphate <=> Glycerone-phosphate + D-Erythrose4-phosphate in the cytosol. Sedoheptulose 1,7-bisphosphate D-glyceraldehyde-3-phosphate-lyase (EC 4.1.2.13), encoded by peg.556.
Subsystem: Calvin-Benson cycle

- 4-Hydroxy-2-oxoglutarate <=> Pyruvate + Glyoxalate in the cytosol. 4-Hydroxy-2-oxoglutarate glyoxylate-lyase (EC 4.1.3.16), encoded by (peg.3131) or (peg.3181).
- H2O + Acetyl-CoA + Glyoxalate => CoA + H+ + L-Malate in the cytosol. L-Malate glyoxylate-lyase (CoA-acetylating) (EC 4.1.3.2), encoded by peg.483.
Subsystem: Glyoxylate bypass

- S-Adenosyl-L-methionine + Demethylphylloquinone => S-Adenosyl-homocysteine + H+ + Vitamin K1 in the cytosol. rxn04674 (EC 2.1.1.-), encoded by peg.5060.
Subsystem: Menaquinone and Phylloquinone Biosynthesis

- 2 Cytochrome c3+ + L-Lactate <=> Pyruvate + 2 H+ + 2 Cytochrome c2+ in the cytosol. (S)-Lactate:ferricytochrome-c 2-oxidoreductase (EC 1.1.2.3), encoded by peg.2382.
Subsystem: Respiratory dehydrogenases 1

- H2O + 2 NAD + UDP-glucose <=> 2 NADH + 3 H+ + UDPglucuronate in the cytosol. UDPglucose:NAD+ oxidoreductase (EC 1.1.1.22), encoded by peg.3159.
Subsystem: Lipid A-Ara4N pathway ( Polymyxin resistance )

- ATP + L-Glutamate + H+ + tRNA-Glu => PPi + AMP + L-Glutamyl-tRNA-Glu in the cytosol. L-Glutamate:tRNA(Glu) ligase (AMP-forming) (EC 6.1.1.24), encoded by peg.3134.
Subsystem: Glu-tRNA(Gln) transamidation

- Chorismate => Prephenate in the cytosol. Chorismate pyruvatemutase (EC 5.4.99.5), encoded by (peg.3166) or (peg.5181).
Subsystem: Chorismate Synthesis

- H2O + GTP => Formate + H+ + 7,8-Dihydroneopterin 3'-triphosphate in the cytosol. GTP 7,8-8,9-dihydrolase (EC 3.5.4.16), encoded by (peg.1675) or (peg.3438) or (peg.5536).
Subsystem: tRNA modification Archaea Henri

- L-Alanine <=> D-Alanine in the cytosol. L-Alanine racemase (EC 5.1.1.1), encoded by (peg.4927) or (peg.5299).
- 2-Oxoglutarate + L-Valine <=> L-Glutamate + 3-Methyl-2-oxobutanoate in the cytosol. L-Valine:2-oxoglutarate aminotransferase (EC 2.6.1.6), encoded by peg.5010.
Subsystem: Alanine biosynthesis

- H2O + Bactoprenyl diphosphate => Phosphate + H+ + Undecaprenylphosphate in the cytosol. Undecaprenyl-diphosphate phosphohydrolase (EC 3.6.1.27), encoded by peg.1959.
Subsystem: Teichoic and lipoteichoic acids biosynthesis

- H2O + 2 NAD + GDP-mannose <=> 2 NADH + 3 H+ + GDP-D-mannuronate in the cytosol. GDP-D-mannose:NAD+ 6-oxidoreductase (EC 1.1.1.132), encoded by peg.3540.
Subsystem: Alginate metabolism

- ATP + D-Ribose <=> ADP + ribose-5-phosphate in the cytosol. ATP:D-ribose 5-phosphotransferase (EC 2.7.1.15), encoded by peg.1950.
- ribose-5-phosphate <=> D-Ribulose5-phosphate in the cytosol. D-Ribose-5-phosphate ketol-isomerase (EC 5.3.1.6), encoded by peg.331.
Subsystem: D-ribose utilization

- Isopentenyldiphosphate + DMAPP => PPi + Geranyldiphosphate in the cytosol. Dimethylallyl-diphosphate:isopentenyl-diphosphate (EC 2.5.1.10), encoded by peg.4042.
- Isopentenyldiphosphate + Geranyldiphosphate => PPi + Farnesyldiphosphate in the cytosol. Geranyl-diphosphate:isopentenyl-diphosphate geranyltrans-transferase (EC 2.5.1.10), encoded by peg.4042.
Subsystem: Carotenoids

- H2O + CELB <=> 2 beta-D-Glucose in the cytosol. beta-D-Glucoside glucohydrolase (EC 3.2.1.21), encoded by peg.1727.
Subsystem: Beta-Glucoside Metabolism

- H2O + 10-Formyltetrahydrofolate => Formate + H+ + Tetrahydrofolate in the cytosol. 10-Formyltetrahydrofolate amidohydrolase (EC 3.5.1.10), encoded by (peg.4314) or (peg.5417).
- ATP + 5-Formyltetrahydrofolate => ADP + Phosphate + 5-10-Methenyltetrahydrofolate in the cytosol. 5-Formyltetrahydrofolate cyclo-ligase (ADP-forming) (EC 6.3.3.2), encoded by peg.5225.
Subsystem: One-carbon metabolism by tetrahydropterines

- ATP + H+ + Propionate <=> ADP + Propionyl phosphate in the cytosol. ATP:acetate phosphotransferase (EC 2.7.2.1), encoded by peg.837.
Subsystem: Threonine anaerobic catabolism gene cluster

- UDP-glucose <=> UDP-galactose in the cytosol. UDPglucose 4-epimerase (EC 5.1.3.2), encoded by peg.3146 and peg.4067.
Subsystem: N-linked Glycosylation in Bacteria

- H+ + Prephenate => H2O + CO2 + Phenylpyruvate in the cytosol. Prephenate hydro-lyase (decarboxylating) (EC 4.2.1.91), encoded by (peg.3166) or (peg.3475).
Subsystem: Phenylalanine synthesis

- ATP + L-Glutamate + L-Cysteine => ADP + Phosphate + H+ + gamma-Glutamylcysteine in the cytosol. L-Glutamate:L-cysteine gamma-ligase (ADP-forming) (EC 6.3.2.2), encoded by peg.5200.
- ATP + Glycine + gamma-Glutamylcysteine => ADP + Phosphate + GSH + H+ in the cytosol. gamma-L-Glutamyl-L-cysteine:glycine ligase (ADP-forming) (EC 6.3.2.3), encoded by peg.408.
Subsystem: Glutathione synthesis

- H2O + TRHL <=> 2 D-Glucose in the cytosol. alpha,alpha-Trehalose glucohydrolase (EC 3.2.1.28), encoded by peg.2416.
Subsystem: Trehalose Uptake and Utilization

- H2O + 5-10-Methenyltetrahydrofolate <=> H+ + 10-Formyltetrahydrofolate in the cytosol. 5,10-Methenyltetrahydrofolate 5-hydrolase(decyclizing) (EC 6.3.4.3), encoded by peg.1797.
Subsystem: Serine-glyoxylate cycle

- Phosphate + H+ + Propionyl-CoA <=> CoA + Propionyl phosphate in the cytosol. acetyl-CoA:phosphate acetyltransferase (EC 2.3.1.8), encoded by peg.836.
Subsystem: Propanediol utilization

- NAD + Formate => NADH + CO2 in the cytosol. Formate:NAD+ oxidoreductase (EC 1.2.1.2), encoded by (peg.4808 and peg.4809 and peg.5685) or (peg.5177 and peg.5178).
Subsystem: Formate dehydrogenase

- Aminoethanol => NH3 + Acetaldehyde in the cytosol. Ethanolamine ammonia-lyase (EC 4.3.1.7), encoded by peg.4023 and peg.4024.
Subsystem: Ethanolamine utilization

- Uracil + ribose-5-phosphate <=> H2O + Pseudouridine 5'-phosphate in the cytosol. Uracil hydro-lyase (adding D-ribose 5-phosphate) (EC 4.2.1.70), encoded by (peg.2975 and peg.3179 and peg.3246 and peg.4544 and peg.734) or (peg.3114 and peg.4740).
Subsystem: tRNA processing

- FAD + Succinate <=> Fumarate + FADH2 in the cytosol. Succinate:(acceptor) oxidoreductase (EC 1.3.99.1), encoded by peg.1582 and peg.1583 and peg.1584 and peg.1585.
Subsystem: Succinate dehydrogenase

- NAD + Glycerate <=> NADH + H+ + Tartronate semialdehyde in the cytosol. (R)-Glycerate:NAD+ oxidoreductase (EC 1.1.1.60), encoded by (peg.1501) or (peg.1577) or (peg.3312).
Subsystem: D-galactarate, D-glucarate and D-glycerate catabolism

- H2O + 6-phospho-D-glucono-1-5-lactone <=> H+ + 6-Phospho-D-gluconate in the cytosol. 6-Phospho-D-glucono-1,5-lactone lactonohydrolase (EC 3.1.1.31), encoded by peg.3182.
Subsystem: Entner-Doudoroff Pathway

- O2 + 4 H+ + 4 Cytochrome c2+ <=> 2 H2O + 4 Cytochrome c3+ in the cytosol. Ferrocytochrome-c:oxygen oxidoreductase (EC 1.9.3.1), encoded by (peg.105 and peg.106 and peg.108) or (peg.1553 and peg.1554 and peg.1555 and peg.1556 and peg.1557 and peg.1558 and peg.5597 and peg.5598) or (peg.1857) or (peg.4132).
Subsystem: Terminal cytochrome C oxidases

- H2O + 2 H+ + Urea => CO2 + 2 NH3 in the cytosol. Urea amidohydrolase (EC 3.5.1.5), encoded by peg.4864.
Subsystem: Urea decomposition

- Isocitrate <=> Succinate + Glyoxalate in the cytosol. Isocitrate glyoxylate-lyase (EC 4.1.3.1), encoded by peg.2634.
Subsystem: Glyoxylate Synthesis